(S)-propane-1,2-diol degradation in an organism or community that the file does not name
Subsystem of R_intestinalis_L182 (cumbof/muODE), a genome-scale metabolic model of an organism or community that the file does not name. It holds 23 reactions and 6 genes.

1. ATP:acetate phosphotransferase, EC 2.7.2.1
   ATP + Acetate <-> ADP + Acetylphosphate  (cytosol)
   Genes: LR027880_1_3042
   KEGG R00315; MetaNetX MNXR95269

2. Ethanol:NAD+ oxidoreductase, EC 1.1.1.1
   NAD + Ethanol <-> H+ + NADH + Acetaldehyde  (cytosol)
   Genes: LR027880_1_1262 or LR027880_1_2619 or LR027880_1_784
   KEGG R00754; MetaNetX MNXR95725

3. propanoyl-CoA:phosphate propanoyltransferase, EC 2.3.1.222
   Phosphate + Propionyl-CoA <-> CoA + Propionyl phosphate  (cytosol)
   Genes: LR027880_1_141
   KEGG R00921; MetaNetX MNXR102416

4. ATP:propanoate phosphotransferase, EC 2.7.2.15, 2.7.2.1
   ATP + Propionate <-> ADP + Propionyl phosphate  (cytosol)
   Genes: LR027880_1_3042
   KEGG R01353; MetaNetX MNXR106946

5. Glycerol:NAD+ oxidoreductase, EC 1.1.1.21
   NAD + Glycerol <-> H+ + NADH + D-Glyceraldehyde  (cytosol)
   Genes: LR027880_1_1262 or LR027880_1_2619 or LR027880_1_3381 or LR027880_1_784
   KEGG R01036; MetaNetX MNXR95709

6. ATP:butanoate 1-phosphotransferase, EC 2.7.2.7, 2.7.2.1, 2.7.2.15, 2.7.2.14
   ATP + Butyrate <-> ADP + Butanoylphosphate  (cytosol)
   KEGG R01688; MetaNetX MNXR107122

7. Retinol:NAD+ oxidoreductase, EC 1.1.1.1
   NAD + Retinol <-> H+ + NADH + Retinal  (cytosol)
   Genes: LR027880_1_1262 or LR027880_1_2619 or LR027880_1_784
   KEGG R02124; MetaNetX MNXR103439

8. (R)-Mevalonate:NAD+ oxidoreductase, EC 1.1.1.1
   NADH + Mevaldate -> NAD + Mevalonic acid  (cytosol)
   Genes: LR027880_1_1262 or LR027880_1_2619 or LR027880_1_784
   KEGG R02246; MetaNetX MNXR107403

9. Propane-1,3-diol:NAD+ 1-oxidoreductase, EC 1.1.1.1
   H+ + NADH + Propanal <-> NAD + Optal  (cytosol)
   Genes: LR027880_1_1262 or LR027880_1_2619 or LR027880_1_784
   KEGG R02377; MetaNetX MNXR95727

10. Phenylethylalcohol:NAD+ oxidoreductase, EC 1.1.1.1
   NAD + 2-phenylethanol <-> H+ + NADH + alpha-Tolualdehyde  (cytosol)
   Genes: LR027880_1_1262 or LR027880_1_2619 or LR027880_1_784
   KEGG R02611; MetaNetX MNXR95722

11. ATP:branched-chain-fatty-acid 1-phosphotransferase, EC 2.7.2.7, 2.7.2.1, 2.7.2.15, 2.7.2.14
   H+ + ATP + Isobutyrate <-> ADP + 2-Methylpropionyl phosphate  (cytosol)
   KEGG R04002; MetaNetX MNXR108581

12. 4-Hydroxyphenylethanol:NAD+ oxidoreductase, EC 1.1.1.1
   NAD + Tyrosol <-> H+ + NADH + 4-Hydroxyphenylacetaldehyde  (cytosol)
   Genes: LR027880_1_1262 or LR027880_1_2619 or LR027880_1_784
   KEGG R04304; MetaNetX MNXR108795

13. rxn03282, EC 1.1.1.1
   NAD + 5beta-Cholestane-3alpha,7alpha,26-triol <-> H+ + NADH + 3alpha,7alpha-Dihydroxy-5beta-cholestan-26-al  (cytosol)
   Genes: LR027880_1_1262 or LR027880_1_2619 or LR027880_1_784
   KEGG R04805; MetaNetX MNXR109129

14. 3,4-Dihydroxyphenylethyleneglycol:NAD+ oxidoreductase, EC 1.1.1.1
   NAD + 3,4-Dihydroxyphenylethyleneglycol <-> H+ + NADH + 3,4-Dihydroxymandelaldehyde  (cytosol)
   Genes: LR027880_1_1262 or LR027880_1_2619 or LR027880_1_784
   KEGG R04880; MetaNetX MNXR94833

15. 3-Methylbutanol:NAD(P) oxidoreductase, EC 1.1.1.1
   NAD + Isoamyl alcohol <-> H+ + NADH + 3-Methylbutanal  (cytosol)
   Genes: LR027880_1_1262 or LR027880_1_2619 or LR027880_1_784
   MetaNetX MNXR95720

16. 1-hydroxymethylnaphthalene:NAD+ oxidoreductase, EC 1.1.1.1
   NAD + 1-Naphthalenemethanol <-> H+ + NADH + 1-Naphthaldehyde  (cytosol)
   Genes: LR027880_1_1262 or LR027880_1_2619 or LR027880_1_784
   KEGG R06917; MetaNetX MNXR110642

17. (2-naphthyl)methanol:NAD+ oxidoreductase, EC 1.1.1.1
   NAD + (2-Naphthyl)methanol <-> H+ + NADH + 2-Naphthaldehyde  (cytosol)
   Genes: LR027880_1_1262 or LR027880_1_2619 or LR027880_1_784
   KEGG R06927; MetaNetX MNXR110652

18. Trichloroethanol:NAD+ oxidoreductase, EC 1.1.1.1
   H+ + NADH + Chloral hydrate -> H2O + NAD + Trichloroethanol  (cytosol)
   Genes: LR027880_1_1262 or LR027880_1_2619 or LR027880_1_784
   KEGG R07105; MetaNetX MNXR110813

19. alcophosphamide:NAD+ oxidoreductase, EC 1.1.1.1
   H+ + NADH + Aldophosphamide <-> NAD + Alcophosphamide  (cytosol)
   Genes: LR027880_1_1262 or LR027880_1_2619 or LR027880_1_784
   KEGG R08281; MetaNetX MNXR111836

20. 2-phenyl-1,3-propanediol monocarbamate:NAD+ oxidoreductase, EC 1.1.1.1
   NAD + 2-Phenyl-1,3-propanediol monocarbamate <-> H+ + NADH + 3-Carbamoyl-2-phenylpropionaldehyde  (cytosol)
   Genes: LR027880_1_1262 or LR027880_1_2619 or LR027880_1_784
   KEGG R08306; MetaNetX MNXR111858

21. 4-hydroxy-5-phenyltetrahydro-1,3-oxazin-2-one:NAD+ oxidoreductase, EC 1.1.1.1
   NAD + 4-Hydroxy-5-phenyltetrahydro-1,3-oxazin-2-one <-> H+ + NADH + 5-Phenyl-1,3-oxazinane-2,4-dione  (cytosol)
   Genes: LR027880_1_1262 or LR027880_1_2619 or LR027880_1_784
   KEGG R08310; MetaNetX MNXR111862

22. trans-3-Chloro-2-propene-1-ol:NAD+ oxidoreductase, EC 1.1.1.1
   NAD + trans-3-Chloro-2-propene-1-ol <-> H+ + NADH + 3-Chloroallyl aldehyde  (cytosol)
   Genes: LR027880_1_1262 or LR027880_1_2619 or LR027880_1_784
   KEGG R05233; MetaNetX MNXR109409

23. cis-3-Chloro-2-propene-1-ol:NAD+ oxidoreductase, EC 1.1.1.1
   NAD + cis-3-Chloro-2-propene-1-ol <-> H+ + NADH + cis-3-Chloroallyl aldehyde  (cytosol)
   Genes: LR027880_1_1262 or LR027880_1_2619 or LR027880_1_784
   KEGG R05234; MetaNetX MNXR109410